A KEGG organism pathway
Organism: Acinetobacter sp. NyZ410 (Prokaryotes > Bacteria > other Gammaproteobacteria > Acinetobacter)
Genes are placed on KEGG's reference pathway by orthology. The organism may not use every step.
Only part of this genome's gene assignments is listed here.

Reactions:
  Malonyl-[acp] methyl ester => 3-Ketoglutaryl-[acp] methyl ester. Malonyl-[acp] methyl ester + Malonyl-[acyl-carrier protein] <=> 3-Ketoglutaryl-[acp] methyl ester + CO2 + Acyl-carrier protein (R10115, EC 2.3.1.41). Catalysed by 3-oxoacyl-[acyl-carrier-protein] synthase I: MTO68_18765.
  Glutaryl-[acp] methyl ester => 3-Ketopimeloyl-[acp] methyl ester. Glutaryl-[acp] methyl ester + Malonyl-[acyl-carrier protein] <=> 3-Ketopimeloyl-[acp] methyl ester + CO2 + Acyl-carrier protein (R10119, EC 2.3.1.41). Catalysed by 3-oxoacyl-[acyl-carrier-protein] synthase I: MTO68_18765.
  Dethiobiotin => Biotin. Dethiobiotin + Sulfur donor + 2 S-Adenosyl-L-methionine + 2 e- + 2 H+ <=> Biotin + 2 L-Methionine + 2 5'-Deoxyadenosine (R01078, EC 2.8.1.6). Catalysed by biotin synthase: bioB (MTO68_14065).

This pathway is Biotin metabolism - Acinetobacter sp. NyZ410.
KEGG pathway acny00780
Class: Metabolism > Metabolism of cofactors and vitamins

Biotin (vitamin H or vitamin B7) is the essential cofactor of biotin-dependent carboxylases, such as pyruvate carboxylase and acetyl-CoA carboxylase. Mammals cannot synthesize biotin, while in bacteria, fungi, and plants it is synthesized from pimelate thioester through different pathways. In E. coli and many organisms, pimelate thioester is derived from malonyl-ACP. The pathway starts with the methylation to malonyl-ACP methyl ester, followed by the fatty acid chain elongation cycle to form pimeloyl-ACP methyl ester, which is then demethylated to form pimeloyl-ACP. Pimeloyl-ACP is converted to biotin through the final four steps in the biotin bicyclic ring assembly, which are conserved among biotin-producing organisms. In B. subtilis, biotin is derived from pimeloyl-ACP formed by oxidative cleavage of long-chain acyl-ACPs. Some bacteria synthesize biotin from pimeloyl-CoA derived from pimelate. Biotin is covalently attached to biotin-dependent carboxylase by biotin protein ligase, also known as holocarboxylase synthase in mammals, to form an active holocarboxylase. After degradation of the biotinylated carboxylase into biocytin, it is further degraded by biotinidase to release free biotin, which is recycled in holocarboxylase synthesis. Biotin is catabolized by beta-oxidation of the valeric acid side chain or oxidation of sulfur in the heterocyclic ring.

Modules complete in this genome:
  Pimeloyl-ACP biosynthesis, BioC-BioH pathway, malonyl-ACP => pimeloyl-ACP (M00572)
